Biosynthesis of secondary metabolites - Hemitrygon akajei (red stingray) (part 2 of 2)
KEGG pathway haka01110
Organism: Hemitrygon akajei (red stingray) (Eukaryotes > Animals > other Vertebrates > Cartilaginous fishes)
The steps and any description are KEGG's general ones. This genome's genes are matched to them by orthology.

Further reactions
* Links D-Glyceraldehyde and D-Glycerate. D-Glyceraldehyde + NAD+ + H2O <=> D-Glycerate + NADH + H+ (R01752, EC 1.2.1.3). Catalysed by aldehyde dehydrogenase (NAD+): 140731621; aldehyde dehydrogenase family 9 member A1: 140737235; aldehyde dehydrogenase family 7 member A1: aldh7a1.
* Links Glycerol and Triacylglycerol. Glycerol + Fatty acid <=> Triacylglycerol (R01350, EC 3.1.1.34). Catalysed by lipoprotein lipase: 140740046.
* Links Triacylglycerol and 1,2-Diacyl-sn-glycerol. Triacylglycerol + H2O <=> 1,2-Diacyl-sn-glycerol + Fatty acid (R02250, EC 3.1.1.3). Catalysed by bile salt-stimulated lipase: cel.2 (140731089); patatin-like phospholipase domain-containing protein 3: pnpla3 (140734741); patatin-like phospholipase domain-containing protein 2: pnpla2 (140729462); hepatic triacylglycerol lipase: lipca (140718663); endothelial lipase: 140737606.
* 1,2-Diacyl-sn-glycerol <=> Phosphatidate. Phosphatidate + H2O <=> 1,2-Diacyl-sn-glycerol + Orthophosphate (R02239, EC 3.1.3.4). Catalysed by phospholipid phosphatase: plpp3 (140736918), plpp1a (140737796), 140739782; phosphatidate phosphatase LPIN: lpin2 (140726826), lpin1a (140733507), 140736113; diacylglycerol diphosphate phosphatase / phosphatidate phosphatase: plpp4 (140715462), 140734520.
* Phosphatidylserine <=> Phosphatidylethanolamine. Phosphatidylserine <=> Phosphatidylethanolamine + CO2 (R02055, EC 4.1.1.65). Catalysed by phosphatidylserine decarboxylase: pisd (140732930).
* Phosphatidylethanolamine <=> Phosphatidate. Phosphatidylethanolamine + H2O <=> Ethanolamine + Phosphatidate (R02051, EC 3.1.4.4). Catalysed by phospholipase D3/4: pld7 (140717651).
* Phosphatidate <=> CDP-diacylglycerol. CTP + Phosphatidate <=> Diphosphate + CDP-diacylglycerol (R01799, EC 2.7.7.41). Catalysed by phosphatidate cytidylyltransferase: cds2 (140734653), cds1 (140738114).
* Phosphatidylcholine <=> Phosphatidate. Phosphatidylcholine + H2O <=> Phosphatidate + Choline (R01310, EC 3.1.4.4). Catalysed by phospholipase D3/4: pld7.
* Phosphatidate <=> 1-Acyl-sn-glycerol 3-phosphate. Phosphatidate + CoA <=> 1-Acyl-sn-glycerol 3-phosphate + Acyl-CoA (R02241, EC 2.3.1.51). Catalysed by lysophosphatidate acyltransferase: agpat2 (140730951); lysophosphatidiate acyltransferase: agpat5 (140733437).
* 1,2-Diacyl-sn-glycerol <=> Phosphatidate. ATP + 1,2-Diacyl-sn-glycerol <=> ADP + Phosphatidate (R02240, EC 2.7.1.107). Catalysed by diacylglycerol kinase (ATP): dgke (140714850), 140725377, dgkh (140727970), dgkg (140728316), dgkza (140729441), dgkb (140732035), 140734508, dgki (140734673), 140737576, dgkaa (140741203).
* Links Triacylglycerol and 1,2-Diacyl-sn-glycerol. Triacylglycerol + CoA <=> 1,2-Diacyl-sn-glycerol + Acyl-CoA (R02251, EC 2.3.1.20). Catalysed by diacylglycerol O-acyltransferase 1: 140740962; diacylglycerol O-acyltransferase 2: dgat2 (140727072), 140729297.
* Phosphatidylcholine <=> (9Z,12Z,15Z)-Octadecatrienoic acid. Phosphatidylcholine + H2O <=> 1-Acyl-sn-glycero-3-phosphocholine + (9Z,12Z,15Z)-Octadecatrienoic acid (R07859, EC 3.1.1.4). Catalysed by secretory phospholipase A2: 140738248; phospholipase B1, membrane-associated: plb1 (140732653); cytosolic phospholipase A2: 140737090; calcium-independent phospholipase A2: pla2g6 (140719076).
* Phosphatidylethanolamine <=> 1,2-Diacyl-sn-glycerol. Phosphatidylethanolamine + H2O <=> 1,2-Diacyl-sn-glycerol + Ethanolamine phosphate (R02052, EC 3.1.4.62). Catalysed by sphingomyelin synthase / ceramide phosphoethanolamine synthase / phosphatidylethanolamine phospholipase C: sgms1b (140715314), sgms2a (140726304); ceramide phosphoethanolamine synthase / phosphatidylethanolamine phospholipase C: samd8a (140714422).
* Phosphatidylethanolamine <=> Phosphatidyl-N-methylethanolamine. S-Adenosyl-L-methionine + Phosphatidylethanolamine <=> S-Adenosyl-L-homocysteine + Phosphatidyl-N-methylethanolamine (R02056, EC 2.1.1.17). Catalysed by phosphatidylethanolamine/phosphatidyl-N-methylethanolamine N-methyltransferase: pemt (140735563).
* Phosphatidyl-N-methylethanolamine <=> Phosphatidyl-N-dimethylethanolamine. S-Adenosyl-L-methionine + Phosphatidyl-N-methylethanolamine <=> S-Adenosyl-L-homocysteine + Phosphatidyl-N-dimethylethanolamine (R03424, EC 2.1.1.71). Catalysed by phosphatidylethanolamine/phosphatidyl-N-methylethanolamine N-methyltransferase: pemt.
* Phosphatidyl-N-dimethylethanolamine <=> Phosphatidylcholine. S-Adenosyl-L-methionine + Phosphatidyl-N-dimethylethanolamine <=> S-Adenosyl-L-homocysteine + Phosphatidylcholine (R01320, EC 2.1.1.71). Catalysed by phosphatidylethanolamine/phosphatidyl-N-methylethanolamine N-methyltransferase: pemt.
* Phosphatidylethanolamine <=> 1,2-Diacyl-sn-glycerol. CDP-ethanolamine + 1,2-Diacyl-sn-glycerol <=> CMP + Phosphatidylethanolamine (R02057, EC 2.7.8.1). Catalysed by ethanolaminephosphotransferase: selenoi (140733562); choline/ethanolamine phosphotransferase: 140717084.
* Phosphatidylserine <=> Phosphatidylethanolamine. Phosphatidylethanolamine + L-Serine <=> Phosphatidylserine + Ethanolamine (R07376, EC 2.7.8.29). Catalysed by phosphatidylserine synthase 2: ptdss2 (140729455).
* ADP <=> ATP. ATP + NDP <=> ADP + Nucleoside triphosphate (R00331, EC 2.7.4.6). Catalysed by nucleoside-diphosphate kinase: 140714833, nme7 (140727759), 140730092, nme6 (140730215), nme4 (140735241), nme3 (140735402); adenylate/nucleoside-diphosphate kinase: ak9 (140733075).
* L-Ornithine <=> L-Glutamate 5-semialdehyde. L-Ornithine + 2-Oxoglutarate <=> L-Glutamate 5-semialdehyde + L-Glutamate (R00667, EC 2.6.1.13). Catalysed by ornithine--oxo-acid transaminase: oat (140715437).
* L-Glutamate 5-semialdehyde <=> L-Glutamyl 5-phosphate. L-Glutamate 5-semialdehyde + Orthophosphate + NADP+ <=> L-Glutamyl 5-phosphate + NADPH + H+ (R03313, EC 1.2.1.41). Catalysed by delta-1-pyrroline-5-carboxylate synthetase: aldh18a1.
* L-Ornithine <=> Putrescine. L-Ornithine <=> Putrescine + CO2 (R00670, EC 4.1.1.17). Catalysed by ornithine decarboxylase: 140713833, 140713990.
* N-Methylputrescine <=> 1-Methylpyrrolinium. N-Methylputrescine + Oxygen + H+ <=> 1-Methylpyrrolinium + Hydrogen peroxide + Ammonia (R04027, EC 1.4.3.21). Catalysed by primary-amine oxidase: 140741370.
* S-Adenosylmethioninamine + Putrescine <=> Spermidine. S-Adenosylmethioninamine + Putrescine <=> 5'-Methylthioadenosine + Spermidine (R01920, EC 2.5.1.16). Catalysed by spermidine synthase: srm (140718211).
* sn-Glycerol 3-phosphate <=> Glycerone phosphate. sn-Glycerol 3-phosphate + NAD+ <=> Glycerone phosphate + NADH + H+ (R00842, EC 1.1.1.8). Catalysed by glycerol-3-phosphate dehydrogenase (NAD+): 140728585, gpd1c (140732204).
* sn-Glycerol 3-phosphate <=> Glycerone phosphate. sn-Glycerol 3-phosphate + FAD <=> Glycerone phosphate + FADH2 (R00848, EC 1.1.5.3). Catalysed by glycerol-3-phosphate dehydrogenase: gpd2 (140728513).
* sn-Glycerol 3-phosphate <=> 1-Acyl-sn-glycerol 3-phosphate. sn-Glycerol 3-phosphate + Acyl-CoA <=> 1-Acyl-sn-glycerol 3-phosphate + CoA (R00851, EC 2.3.1.15). Catalysed by glycerol-3-phosphate O-acyltransferase 1/2: gpam (140715521), gpat2 (140733688).
* D-Ribulose 5-phosphate <=> D-Xylulose 5-phosphate (R01529, EC 5.1.3.1). Catalysed by ribulose-phosphate 3-epimerase: rpe (140728140).
* 4-Hydroxy-3-polyprenylbenzoate <=> 3,4-Dihydroxy-5-polyprenylbenzoate. 4-Hydroxy-3-polyprenylbenzoate + 2 Reduced [2Fe-2S] ferredoxin + Oxygen + 2 H+ <=> 3,4-Dihydroxy-5-polyprenylbenzoate + 2 Oxidized [2Fe-2S] ferredoxin + H2O (R08770, EC 1.14.15.45). Catalysed by 4-hydroxy-3-polyprenylbenzoate 5-hydroxylase / 2-methoxy-6-polyprenylphenol 4-hydroxylase: coq6 (140724752).
* 3,4-Dihydroxy-5-polyprenylbenzoate <=> 3-Methoxy-4-hydroxy-5-polyprenylbenzoate. 3,4-Dihydroxy-5-polyprenylbenzoate + S-Adenosyl-L-methionine <=> 3-Methoxy-4-hydroxy-5-polyprenylbenzoate + S-Adenosyl-L-homocysteine (R08771, EC 2.1.1.114). Catalysed by polyprenyldihydroxybenzoate methyltransferase / 3-demethylubiquinol 3-O-methyltransferase: coq3 (140732997).
* 3-Methoxy-4-hydroxy-5-polyprenylbenzoate <=> 2-Polyprenyl-6-methoxyphenol. 3-Methoxy-4-hydroxy-5-polyprenylbenzoate <=> 2-Polyprenyl-6-methoxyphenol + CO2 (R08772, EC 4.1.1.130). Catalysed by 4-hydroxy-3-methoxy-5-polyprenylbenzoate decarboxylase: coq4 (140730983).
* 2-Polyprenyl-6-methoxyphenol <=> 2-Polyprenyl-6-methoxy-1,4-benzoquinone. 2-Polyprenyl-6-methoxyphenol + Oxygen <=> 2-Polyprenyl-6-methoxy-1,4-benzoquinone + H2O (R08773, EC 1.14.13.-). Catalysed by 4-hydroxy-3-polyprenylbenzoate 5-hydroxylase / 2-methoxy-6-polyprenylphenol 4-hydroxylase: coq6.
* 2-Polyprenyl-6-methoxy-1,4-benzoquinone <=> 2-Polyprenyl-3-methyl-6-methoxy-1,4-benzoquinone. 2-Polyprenyl-6-methoxy-1,4-benzoquinone + S-Adenosyl-L-methionine <=> 2-Polyprenyl-3-methyl-6-methoxy-1,4-benzoquinone + S-Adenosyl-L-homocysteine (R08774). Catalysed by 2-methoxy-6-polyprenyl-1,4-benzoquinol methylase: coq5.
* 2-Polyprenyl-3-methyl-5-hydroxy-6-methoxy-1,4-benzoquinone <=> Ubiquinone. 2-Polyprenyl-3-methyl-5-hydroxy-6-methoxy-1,4-benzoquinone + S-Adenosyl-L-methionine <=> Ubiquinone + S-Adenosyl-L-homocysteine (R08781, EC 2.1.1.64). Catalysed by polyprenyldihydroxybenzoate methyltransferase / 3-demethylubiquinol 3-O-methyltransferase: coq3.
* 2-Polyprenyl-3-methyl-6-methoxy-1,4-benzoquinone <=> 2-Polyprenyl-3-methyl-5-hydroxy-6-methoxy-1,4-benzoquinone. 2-Polyprenyl-3-methyl-6-methoxy-1,4-benzoquinone + NADH + Oxygen <=> 2-Polyprenyl-3-methyl-5-hydroxy-6-methoxy-1,4-benzoquinone + NAD+ + H2O (R13408, EC 1.14.13.253). Catalysed by 3-demethoxyubiquinone 3-hydroxylase (NADH): coq7 (140735451).
* D-Fructose 6-phosphate <=> D-Fructose 1,6-bisphosphate. ATP + D-Fructose 6-phosphate <=> ADP + D-Fructose 1,6-bisphosphate (R00756, EC 2.7.1.11). Catalysed by 6-phosphofructokinase 1: 140728176, pfkpb (140732339), pfkmb (140741639).
* D-Glyceraldehyde 3-phosphate <=> Glycerone phosphate (R01015, EC 5.3.1.1). Catalysed by triosephosphate isomerase (TIM): 140722835.
* D-Glyceraldehyde 3-phosphate <=> 3-Phospho-D-glyceroyl phosphate. D-Glyceraldehyde 3-phosphate + Orthophosphate + NAD+ <=> 3-Phospho-D-glyceroyl phosphate + NADH + H+ (R01061, EC 1.2.1.12). Catalysed by glyceraldehyde 3-phosphate dehydrogenase (phosphorylating): gapdh (140721870); glyceraldehyde-3-phosphate dehydrogenase (phosphorylating), spermatogenic: 140732998.
* D-Glyceraldehyde 3-phosphate + D-Fructose 6-phosphate <=> D-Erythrose 4-phosphate + D-Xylulose 5-phosphate. D-Fructose 6-phosphate + D-Glyceraldehyde 3-phosphate <=> D-Erythrose 4-phosphate + D-Xylulose 5-phosphate (R01067, EC 2.2.1.1). Catalysed by transketolase: 140741799.
* D-Glyceraldehyde 3-phosphate + Sedoheptulose 7-phosphate <=> D-Xylulose 5-phosphate + D-Ribose 5-phosphate. Sedoheptulose 7-phosphate + D-Glyceraldehyde 3-phosphate <=> D-Ribose 5-phosphate + D-Xylulose 5-phosphate (R01641, EC 2.2.1.1). Catalysed by transketolase: 140741799.
* D-Ribose 5-phosphate <=> D-Ribulose 5-phosphate (R01056, EC 5.3.1.6). Catalysed by ribose 5-phosphate isomerase A: rpia (140726159).
* D-Glyceraldehyde 3-phosphate + Sedoheptulose 7-phosphate <=> D-Erythrose 4-phosphate + D-Fructose 6-phosphate. Sedoheptulose 7-phosphate + D-Glyceraldehyde 3-phosphate <=> D-Erythrose 4-phosphate + D-Fructose 6-phosphate (R08575, EC 2.2.1.2). Catalysed by transaldolase: taldo1 (140729538).
* L-2-Aminoadipate <=> 2-Oxoadipate. L-2-Aminoadipate + 2-Oxoglutarate <=> 2-Oxoadipate + L-Glutamate (R01939, EC 2.6.1.39). Catalysed by kynurenine/2-aminoadipate aminotransferase: aadat (140728854).
* 2-Oxoadipate <=> Glutaryl-CoA. 2-Oxoadipate + CoA + NAD+ <=> Glutaryl-CoA + CO2 + NADH + H+ (R01933, EC 1.2.1.-). Catalysed by dihydrolipoyl dehydrogenase: dld; 2-oxoglutarate dehydrogenase E2 component (dihydrolipoamide succinyltransferase): dlst; 2-oxoadipate dehydrogenase E1 component: dhtkd1 (140738764).
* Glutaryl-CoA <=> Crotonoyl-CoA. Glutaryl-CoA + Electron-transferring flavoprotein <=> Crotonoyl-CoA + Reduced electron-transferring flavoprotein + CO2 (R02488, EC 1.3.8.6). Catalysed by glutaryl-CoA dehydrogenase: 140740087.
* L-2-Aminoadipate 6-semialdehyde <=> N6-(L-1,3-Dicarboxypropyl)-L-lysine. N6-(L-1,3-Dicarboxypropyl)-L-lysine + NAD+ + H2O <=> L-Glutamate + L-2-Aminoadipate 6-semialdehyde + NADH + H+ (R02313, EC 1.5.1.9). Catalysed by alpha-aminoadipic semialdehyde synthase: aass (140734732).
* N6-(L-1,3-Dicarboxypropyl)-L-lysine <=> L-Lysine. N6-(L-1,3-Dicarboxypropyl)-L-lysine + NADP+ + H2O <=> L-Lysine + 2-Oxoglutarate + NADPH + H+ (R00716, EC 1.5.1.8). Catalysed by alpha-aminoadipic semialdehyde synthase: aass.
* L-2-Aminoadipate <=> L-2-Aminoadipate 6-semialdehyde. L-2-Aminoadipate 6-semialdehyde + NAD+ + H2O <=> L-2-Aminoadipate + NADH + H+ (R03102, EC 1.2.1.31). Catalysed by aldehyde dehydrogenase family 7 member A1: aldh7a1.
* L-2-Aminoadipate <=> L-2-Aminoadipate 6-semialdehyde. L-2-Aminoadipate 6-semialdehyde + NADP+ + H2O <=> L-2-Aminoadipate + NADPH + H+ (R03103, EC 1.2.1.31). Catalysed by aldehyde dehydrogenase family 7 member A1: aldh7a1.
* Cephalosporin C <=> (7R)-7-(5-Carboxy-5-oxopentanoyl)aminocephalosporinate. Cephalosporin C + H2O + Oxygen <=> (7R)-7-(5-Carboxy-5-oxopentanoyl)aminocephalosporinate + Ammonia + Hydrogen peroxide (R07400, EC 1.4.3.3). Catalysed by D-amino-acid oxidase: 140738491.
* S-Adenosyl-L-methionine <=> S-Adenosylmethioninamine. S-Adenosyl-L-methionine + H+ <=> S-Adenosylmethioninamine + CO2 (R00178, EC 4.1.1.50). Catalysed by S-adenosylmethionine decarboxylase: amd1 (140733083).
* L-Arginine <=> Urea + L-Ornithine. L-Arginine + H2O <=> L-Ornithine + Urea (R00551, EC 3.5.3.1). Catalysed by arginase: arg2 (140725118).
* L-Arginine <=> L-Citrulline. 2 L-Arginine + 4 Oxygen + 3 NADPH + 3 H+ <=> 2 Nitric oxide + 2 L-Citrulline + 3 NADP+ + 4 H2O (R00557, EC 1.14.13.39). Catalysed by nitric-oxide synthase, brain: nos1 (140738285); nitric-oxide synthase, inducible: 140731645.
* Propanoyl-CoA <=> (S)-Methylmalonyl-CoA. ATP + Propanoyl-CoA + HCO3- <=> ADP + Orthophosphate + (S)-Methylmalonyl-CoA (R01859, EC 6.4.1.3). Catalysed by propionyl-CoA carboxylase alpha subunit: pcca (140716059); propionyl-CoA carboxylase beta subunit: pccb (140725398).
* Isocitrate <=> 2-Oxoglutarate. Isocitrate + NAD+ <=> 2-Oxoglutarate + CO2 + NADH + H+ (R00709, EC 1.1.1.41). Catalysed by isocitrate dehydrogenase (NAD+): idh3a (140714111), idh3b (140726067).
* Isocitrate <=> Oxalosuccinate. Isocitrate + NADP+ <=> Oxalosuccinate + NADPH + H+ (R01899, EC 1.1.1.42). Catalysed by isocitrate dehydrogenase: idh2 (140718830), idh1 (140728300), 140729047.
* Oxalosuccinate <=> 2-Oxoglutarate. Oxalosuccinate <=> 2-Oxoglutarate + CO2 (R00268, EC 1.1.1.42). Catalysed by isocitrate dehydrogenase: idh2, idh1, 140729047.
* (S)-Malate <=> Fumarate. (S)-Malate <=> Fumarate + H2O (R01082, EC 4.2.1.2). Catalysed by fumarate hydratase, class II: fh (140730329).
* D-Glucose 1-phosphate <=> alpha-D-Glucose 6-phosphate (R00959, EC 5.4.2.2). Catalysed by phosphoglucomutase: pgm1 (140737065); phosphoglucomutase / phosphopentomutase: pgm2 (140737959).
* alpha-D-Glucose 6-phosphate <=> beta-D-Glucose 6-phosphate (R02739, EC 5.3.1.9). Catalysed by glucose-6-phosphate isomerase: gpib (140740880).
* beta-D-Glucose 6-phosphate <=> D-Glucono-1,5-lactone 6-phosphate. beta-D-Glucose 6-phosphate + NADP+ <=> D-Glucono-1,5-lactone 6-phosphate + NADPH + H+ (R02736, EC 1.1.1.363, 1.1.1.49). Catalysed by glucose-6-phosphate 1-dehydrogenase: g6pd (140715710); hexose-6-phosphate dehydrogenase: h6pd (140718460).
* D-Glucono-1,5-lactone 6-phosphate <=> 6-Phospho-D-gluconate. D-Glucono-1,5-lactone 6-phosphate + H2O <=> 6-Phospho-D-gluconate (R02035, EC 3.1.1.31). Catalysed by 6-phosphogluconolactonase: pgls (140740146); hexose-6-phosphate dehydrogenase: h6pd.
* 6-Phospho-D-gluconate <=> D-Ribulose 5-phosphate. 6-Phospho-D-gluconate + NADP+ <=> D-Ribulose 5-phosphate + CO2 + NADPH + H+ (R01528, EC 1.1.1.44). Catalysed by 6-phosphogluconate dehydrogenase: pgd (140718444).
* 6-Phospho-D-gluconate <=> D-Ribulose 5-phosphate. 6-Phospho-D-gluconate + NAD+ <=> D-Ribulose 5-phosphate + CO2 + NADH + H+ (R10221, EC 1.1.1.343). Catalysed by 6-phosphogluconate dehydrogenase: pgd.
* beta-D-Glucose 6-phosphate <=> D-Glucono-1,5-lactone 6-phosphate. beta-D-Glucose 6-phosphate + NAD+ <=> D-Glucono-1,5-lactone 6-phosphate + NADH + H+ (R10907, EC 1.1.1.363). Catalysed by glucose-6-phosphate 1-dehydrogenase: g6pd.
* alpha-D-Glucose 6-phosphate <=> beta-D-Fructose 6-phosphate (R02740, EC 5.3.1.9). Catalysed by glucose-6-phosphate isomerase: gpib.
* alpha-D-Glucose 6-phosphate <=> D-Fructose 6-phosphate (R13199, EC 5.3.1.9). Catalysed by glucose-6-phosphate isomerase: gpib.
* D-Glucose 1-phosphate <=> D-Glucose 6-phosphate (R08639, EC 5.4.2.2). Catalysed by phosphoglucomutase: pgm1.
* D-Glucose 6-phosphate <=> D-Glucose. ATP + D-Glucose <=> ADP + D-Glucose 6-phosphate (R00299, EC 2.7.1.1, 2.7.1.2). Catalysed by hexokinase: hk1 (140715249), 140715250, hk2 (140735306); glucokinase: gck (140733631).
* D-Glucono-1,5-lactone <=> D-Gluconic acid. D-Glucono-1,5-lactone + H2O <=> D-Gluconic acid (R01519, EC 3.1.1.17). Catalysed by gluconolactonase: rgn (140727010), 140727012.
* D-Gluconic acid <=> 6-Phospho-D-gluconate. ATP + D-Gluconic acid <=> ADP + 6-Phospho-D-gluconate (R01737, EC 2.7.1.12). Catalysed by gluconokinase: 140741044.
* D-Glucose 6-phosphate <=> D-Glucose. D-Glucose 6-phosphate + H2O <=> D-Glucose + Orthophosphate (R00303, EC 3.1.3.9). Catalysed by glucose-6-phosphatase: g6pc3 (140741443).
* D-Glucose 6-phosphate <=> D-Fructose 6-phosphate (R00771, EC 5.3.1.9). Catalysed by glucose-6-phosphate isomerase: gpib.
* D-Glucose 6-phosphate <=> 1D-myo-Inositol 3-phosphate (R07324, EC 5.5.1.4). Catalysed by myo-inositol-1-phosphate synthase: 140739877.
* 1D-myo-Inositol 3-phosphate <=> myo-Inositol. 1D-myo-Inositol 3-phosphate + H2O <=> myo-Inositol + Orthophosphate (R01187, EC 3.1.3.25). Catalysed by myo-inositol-1(or 4)-monophosphatase: impa1 (140726936), impa2 (140728378).
* Starch <=> D-Glucose 1-phosphate. Starch + Orthophosphate <=> Amylose + D-Glucose 1-phosphate (R02111, EC 2.4.1.1). Catalysed by glycogen phosphorylase: 140717587; glycogen debranching enzyme: agla (140736817).
* Starch <=> Maltose + Dextrin. Starch <=> Dextrin + Maltose (R02112, EC 3.2.1.1). Catalysed by alpha-amylase: 140736663.
* Maltodextrin <=> Maltose. Maltodextrin + H2O <=> Maltose (R11262, EC 3.2.1.1). Catalysed by alpha-amylase: 140736663.
* Succinate <=> Succinyl-CoA. GTP + Succinate + CoA <=> GDP + Orthophosphate + Succinyl-CoA (R00432, EC 6.2.1.4). Catalysed by succinyl-CoA synthetase alpha subunit: suclg1 (140726160); succinyl-CoA synthetase beta subunit: 140734467, suclg2 (140741861).
* Succinate <=> Succinyl-CoA. ITP + Succinate + CoA <=> IDP + Orthophosphate + Succinyl-CoA (R00727, EC 6.2.1.4). Catalysed by succinyl-CoA synthetase alpha subunit: suclg1; succinyl-CoA synthetase beta subunit: 140734467, suclg2.
* Succinate <=> Fumarate. Quinone + Succinate <=> Hydroquinone + Fumarate (R02164, EC 1.3.5.1). Catalysed by succinate dehydrogenase (ubiquinone) flavoprotein subunit: sdha (140717095); succinate dehydrogenase (ubiquinone) iron-sulfur subunit: sdhb (140718285); succinate dehydrogenase (ubiquinone) cytochrome b560 subunit: sdhc (140717442); succinate dehydrogenase (ubiquinone) membrane anchor subunit: sdhdb (140716889).
* L-Threonine <=> Glycine. L-Threonine <=> Glycine + Acetaldehyde (R00751, EC 4.1.2.48). Catalysed by threonine aldolase: tha1 (140714735).
* L-Threonine <=> 2-Oxobutanoate. L-Threonine <=> 2-Oxobutanoate + Ammonia (R00996, EC 4.3.1.19). Catalysed by threonine dehydratase: 140714225; L-serine/L-threonine ammonia-lyase: sdsl.
* Fe-coproporphyrin III <=> Coproporphyrin III. Fe-coproporphyrin III + 2 H+ <=> Coproporphyrin III + Fe2+ (R11329, EC 4.99.1.9). Catalysed by protoporphyrin/coproporphyrin ferrochelatase: fech.
* Aminofructose 6-phosphate <=> Iminoerythrose 4-phosphate. Aminofructose 6-phosphate + D-Ribose 5-phosphate <=> Iminoerythrose 4-phosphate + Sedoheptulose 7-phosphate (R06590, EC 2.2.1.1). Catalysed by transketolase: 140741799.
* Cadaverine <=> 5-Aminopentanal. Cadaverine + H2O + Oxygen <=> 5-Aminopentanal + Ammonia + Hydrogen peroxide (R06740, EC 1.4.3.21). Catalysed by primary-amine oxidase: 140741370.
* AMP <=> ADP. ADP + H2O <=> AMP + Orthophosphate (R00122, EC 3.6.1.5). Catalysed by apyrase: entpd1, entpd3.
* AMP <=> ADP. ATP + AMP <=> 2 ADP (R00127, EC 2.7.4.3). Catalysed by adenylate kinase: ak6 (140739294); adenylate/nucleoside-diphosphate kinase: ak9.
* AMP <=> IMP. AMP + H2O <=> IMP + Ammonia (R00181, EC 3.5.4.6). Catalysed by AMP deaminase: 140729767.
* IMP <=> Xanthosine 5'-phosphate. IMP + NAD+ + H2O <=> Xanthosine 5'-phosphate + NADH + H+ (R01130, EC 1.1.1.205). Catalysed by IMP dehydrogenase: impdh1a (140738890), impdh2 (140741683).
* Xanthosine 5'-phosphate <=> Xanthine. Xanthosine 5'-phosphate + Diphosphate <=> Xanthine + 5-Phospho-alpha-D-ribose 1-diphosphate (R02142, EC 2.4.2.8). Catalysed by hypoxanthine phosphoribosyltransferase: hprt1 (140734141), hprt1l (140740850).
* Xanthosine 5'-phosphate <=> Xanthosine. Xanthosine 5'-phosphate + H2O <=> Xanthosine + Orthophosphate (R02719, EC 3.1.3.5). Catalysed by 5'-nucleotidase: 140729559, 140733538, 140735330.
* Xanthosine <=> Xanthine. Xanthosine + Orthophosphate <=> Xanthine + alpha-D-Ribose 1-phosphate (R02297, EC 2.4.2.1). Catalysed by purine-nucleoside phosphorylase: 140716476, pnp4a (140736229).
* AMP <=> ADP. Nucleoside triphosphate + AMP <=> NDP + ADP (R00333, EC 2.7.4.10). Catalysed by nucleoside-triphosphate--adenylate kinase: ak3 (140729060).
* Sulfate <=> Adenylyl sulfate. ATP + Sulfate <=> Diphosphate + Adenylyl sulfate (R00529, EC 2.7.7.4). Catalysed by 3'-phosphoadenosine 5'-phosphosulfate synthase: 140715316, papss1 (140726303).
* N-Acetylornithine <=> L-Ornithine. N-Acetylornithine + H2O <=> Acetate + L-Ornithine (R00669, EC 3.5.1.14). Catalysed by aminoacylase: 140741968.
* Ethanol <=> Acetaldehyde. Ethanol + NADP+ <=> Acetaldehyde + NADPH + H+ (R00746, EC 1.1.1.2). Catalysed by alcohol dehydrogenase (NADP+): akr1a1b (140736920), akr1a1a (140737740).
* Ethanol <=> Acetaldehyde. Ethanol + NAD+ <=> Acetaldehyde + NADH + H+ (R00754, EC 1.1.1.1). Catalysed by S-(hydroxymethyl)glutathione dehydrogenase / alcohol dehydrogenase: 140726267.
* 5-Phosphoribosylamine <=> 5-Phospho-alpha-D-ribose 1-diphosphate. 5-Phosphoribosylamine + Diphosphate + L-Glutamate <=> L-Glutamine + 5-Phospho-alpha-D-ribose 1-diphosphate + H2O (R01072, EC 2.4.2.14). Catalysed by amidophosphoribosyltransferase: ppat (140737870).
* L-Leucine <=> 4-Methyl-2-oxopentanoate. L-Leucine + 2-Oxoglutarate <=> 4-Methyl-2-oxopentanoate + L-Glutamate (R01090, EC 2.6.1.42). Catalysed by branched-chain amino acid aminotransferase: bcat2, bcat1.
* Butanoyl-CoA <=> Crotonoyl-CoA. Butanoyl-CoA + FAD <=> FADH2 + Crotonoyl-CoA (R01175, EC 1.3.3.6, 1.3.8.1, 1.3.8.7). Catalysed by acyl-CoA oxidase: acox1, acox3; butyryl-CoA dehydrogenase: acads (140738264); acyl-CoA dehydrogenase: acadm (140736674); short-chain 2-methylacyl-CoA dehydrogenase: acadsb (140715446).
* alpha-D-Glucose <=> beta-D-Glucose (R01602, EC 5.1.3.3). Catalysed by aldose 1-epimerase: galm (140730710).
* beta-D-Glucose <=> beta-D-Glucose 6-phosphate. ATP + beta-D-Glucose <=> ADP + beta-D-Glucose 6-phosphate (R01600, EC 2.7.1.1, 2.7.1.2). Catalysed by hexokinase: hk1, 140715250, hk2; glucokinase: gck.
* beta-D-Glucose <=> beta-D-Glucose 6-phosphate. beta-D-Glucose + ADP <=> beta-D-Glucose 6-phosphate + AMP (R09086, EC 2.7.1.147). Catalysed by ADP-dependent glucokinase: adpgk (140714041), adpgk2 (140730319).
* alpha-D-Glucose <=> alpha-D-Glucose 6-phosphate. ATP + alpha-D-Glucose <=> ADP + alpha-D-Glucose 6-phosphate (R01786, EC 2.7.1.1, 2.7.1.2). Catalysed by hexokinase: hk1, 140715250, hk2; glucokinase: gck.
* (S)-3-Hydroxybutanoyl-CoA <=> Acetoacetyl-CoA. (S)-3-Hydroxybutanoyl-CoA + NAD+ <=> Acetoacetyl-CoA + NADH + H+ (R01975, EC 1.1.1.35). Catalysed by 3-hydroxyacyl-CoA dehydrogenase: hadh (140726305).
* 2-Hexaprenyl-3-methyl-5-hydroxy-6-methoxy-1,4-benzoquinone <=> Ubiquinone-6. 2-Hexaprenyl-3-methyl-5-hydroxy-6-methoxy-1,4-benzoquinone + S-Adenosyl-L-methionine <=> Ubiquinone-6 + S-Adenosyl-L-homocysteine (R02175, EC 2.1.1.64). Catalysed by polyprenyldihydroxybenzoate methyltransferase / 3-demethylubiquinol 3-O-methyltransferase: coq3.
* Bilirubin beta-diglucuronide <=> D-Urobilinogen. Bilirubin beta-diglucuronide + 2 H2O + 3 Reduced acceptor <=> D-Urobilinogen + 2 D-Glucuronate + 3 Acceptor (R04979, EC 3.2.1.31). Catalysed by beta-glucuronidase: gusb (140731768).
* Bilirubin <=> Biliverdin. Bilirubin + NAD+ <=> Biliverdin + NADH + H+ (R02391, EC 1.3.1.24). Catalysed by biliverdin reductase: blvra (140732161).
* Bilirubin <=> Biliverdin. Bilirubin + NADP+ <=> Biliverdin + NADPH + H+ (R02393, EC 1.3.1.24). Catalysed by biliverdin reductase: blvra.
* Long-chain acyl-CoA <=> Long-chain fatty acid. Long-chain acyl-CoA + H2O <=> Long-chain fatty acid + CoA (R09450, EC 3.1.2.2). Catalysed by acyl-coenzyme A thioesterase 7: acot7 (140718415).
* Long-chain acyl-CoA <=> Long-chain alcohol. Long-chain acyl-CoA + 2 NADPH + 2 H+ <=> Long-chain alcohol + 2 NADP+ + CoA (R10104, EC 1.2.1.84). Catalysed by alcohol-forming fatty acyl-CoA reductase: far1 (140729744), 140734848.
* (S)-3-Hydroxybutanoyl-CoA <=> Crotonoyl-CoA. (S)-3-Hydroxybutanoyl-CoA <=> Crotonoyl-CoA + H2O (R03026, EC 4.2.1.17). Catalysed by enoyl-CoA hydratase: echs1 (140714411); enoyl-CoA hydratase / long-chain 3-hydroxyacyl-CoA dehydrogenase: 140733581.
* (S)-2-Methylbutanoyl-CoA <=> 2-Methylbut-2-enoyl-CoA. (S)-2-Methylbutanoyl-CoA + Acceptor <=> 2-Methylbut-2-enoyl-CoA + Reduced acceptor (R03172, EC 1.3.8.1, 1.3.8.5, 1.3.8.7). Catalysed by butyryl-CoA dehydrogenase: acads; acyl-CoA dehydrogenase: acadm; short-chain 2-methylacyl-CoA dehydrogenase: acadsb.
* Links (S)-2-Methylbutanoyl-CoA and CoA. (S)-2-Methylbutanoyl-CoA + Enzyme N6-(dihydrolipoyl)lysine <=> CoA + [Dihydrolipoyllysine-residue (2-methylpropanoyl)transferase] S-(2-methylbutanoyl)dihydrolipoyllysine (R03174, EC 2.3.1.168). Catalysed by 2-oxoisovalerate dehydrogenase E2 component (dihydrolipoyl transacylase): dbt (140737172).
* 5-Phosphoribosylamine <=> 5'-Phosphoribosylglycinamide. ATP + 5-Phosphoribosylamine + Glycine <=> ADP + Orthophosphate + 5'-Phosphoribosylglycinamide (R04144, EC 6.3.4.13). Catalysed by phosphoribosylamine--glycine ligase / phosphoribosylglycinamide formyltransferase / phosphoribosylformylglycinamidine cyclo-ligase: gart (140727561).
* 5'-Phosphoribosylglycinamide <=> 5'-Phosphoribosyl-N-formylglycinamide. 10-Formyltetrahydrofolate + 5'-Phosphoribosylglycinamide <=> Tetrahydrofolate + 5'-Phosphoribosyl-N-formylglycinamide (R04325, EC 2.1.2.2). Catalysed by phosphoribosylamine--glycine ligase / phosphoribosylglycinamide formyltransferase / phosphoribosylformylglycinamidine cyclo-ligase: gart.
* 5'-Phosphoribosyl-N-formylglycinamide <=> 2-(Formamido)-N1-(5'-phosphoribosyl)acetamidine. ATP + 5'-Phosphoribosyl-N-formylglycinamide + L-Glutamine + H2O <=> ADP + Orthophosphate + 2-(Formamido)-N1-(5'-phosphoribosyl)acetamidine + L-Glutamate (R04463, EC 6.3.5.3). Catalysed by phosphoribosylformylglycinamidine synthase: pfas (140735641).
* 2-(Formamido)-N1-(5'-phosphoribosyl)acetamidine <=> Aminoimidazole ribotide. ATP + 2-(Formamido)-N1-(5'-phosphoribosyl)acetamidine <=> ADP + Orthophosphate + Aminoimidazole ribotide (R04208, EC 6.3.3.1). Catalysed by phosphoribosylamine--glycine ligase / phosphoribosylglycinamide formyltransferase / phosphoribosylformylglycinamidine cyclo-ligase: gart.
* 1-(5'-Phosphoribosyl)-5-amino-4-(N-succinocarboxamide)-imidazole <=> 1-(5'-Phosphoribosyl)-5-amino-4-imidazolecarboxamide. 1-(5'-Phosphoribosyl)-5-amino-4-(N-succinocarboxamide)-imidazole <=> Fumarate + 1-(5'-Phosphoribosyl)-5-amino-4-imidazolecarboxamide (R04559, EC 4.3.2.2). Catalysed by adenylosuccinate lyase: adsl (140719362).
* (2S,3S)-3-Hydroxy-2-methylbutanoyl-CoA <=> 2-Methylacetoacetyl-CoA. (2S,3S)-3-Hydroxy-2-methylbutanoyl-CoA + NAD+ <=> 2-Methylacetoacetyl-CoA + NADH + H+ (R04203, EC 1.1.1.178, 1.1.1.35). Catalysed by 3-hydroxyacyl-CoA dehydrogenase: hadh; 3-hydroxyacyl-CoA dehydrogenase / 3-hydroxy-2-methylbutyryl-CoA dehydrogenase: hsd17b10 (140715827).
* (2S,3S)-3-Hydroxy-2-methylbutanoyl-CoA <=> 2-Methylbut-2-enoyl-CoA. (2S,3S)-3-Hydroxy-2-methylbutanoyl-CoA <=> 2-Methylbut-2-enoyl-CoA + H2O (R04204, EC 4.2.1.17). Catalysed by enoyl-CoA hydratase: echs1; enoyl-CoA hydratase / long-chain 3-hydroxyacyl-CoA dehydrogenase: 140733581.
* Lathosterol <=> 7-Dehydrocholesterol. Lathosterol + 2 Ferrocytochrome b5 + Oxygen + 2 H+ <=> 7-Dehydrocholesterol + 2 Ferricytochrome b5 + 2 H2O (R07215, EC 1.14.19.20). Catalysed by Delta7-sterol 5-desaturase: sc5d.
* 1,7-Dimethylxanthine <=> 1,7-Dimethyluric acid. 1,7-Dimethylxanthine + Oxygen + H2O <=> 1,7-Dimethyluric acid + Hydrogen peroxide (R07977, EC 1.17.3.2). Catalysed by xanthine dehydrogenase/oxidase: xdh (140733149), 140739174.
* alpha-D-Glucose <=> alpha-D-Glucose 6-phosphate. alpha-D-Glucose + ADP <=> alpha-D-Glucose 6-phosphate + AMP (R09085, EC 2.7.1.147). Catalysed by ADP-dependent glucokinase: adpgk, adpgk2.
* Very-long-chain (3R)-3-hydroxyacyl-CoA <=> Very-long-chain 3-oxoacyl-CoA. Very-long-chain (3R)-3-hydroxyacyl-CoA + NADP+ <=> Very-long-chain 3-oxoacyl-CoA + NADPH + H+ (R10826, EC 1.1.1.330). Catalysed by 17beta-estradiol 17-dehydrogenase / very-long-chain 3-oxoacyl-CoA reductase: 140729343.
* Very-long-chain (3R)-3-hydroxyacyl-CoA <=> Very-long-chain trans-2,3-dehydroacyl-CoA. Very-long-chain (3R)-3-hydroxyacyl-CoA <=> Very-long-chain trans-2,3-dehydroacyl-CoA + H2O (R10827, EC 4.2.1.134). Catalysed by very-long-chain (3R)-3-hydroxyacyl-CoA dehydratase: hacd3 (140718724), hacd2 (140728019), hacd1 (140732251), hacd4 (140742041).
* Very-long-chain trans-2,3-dehydroacyl-CoA <=> Very-long-chain acyl-CoA. Very-long-chain acyl-CoA + NADP+ <=> Very-long-chain trans-2,3-dehydroacyl-CoA + NADPH + H+ (R10828, EC 1.3.1.93). Catalysed by very-long-chain enoyl-CoA reductase: 140736788, tecrb (140740205).
* UDP-glucose <=> D-Glucose 1-phosphate. UTP + D-Glucose 1-phosphate <=> Diphosphate + UDP-glucose (R00289, EC 2.7.7.9). Catalysed by UTP--glucose-1-phosphate uridylyltransferase: ugp2b (140730564).
* UDP-glucose <=> Amylose. UDP-glucose + Amylose <=> UDP + Amylose (R00292, EC 2.4.1.11). Catalysed by glycogen synthase: 140719197, gys1 (140729527), gys2 (140738600).
* D-Fructose <=> D-Fructose 6-phosphate. ATP + D-Fructose <=> ADP + D-Fructose 6-phosphate (R00760, EC 2.7.1.1). Catalysed by hexokinase: hk1, 140715250, hk2.
* Sucrose <=> D-Fructose. Sucrose + H2O <=> D-Fructose + D-Glucose (R00801, EC 3.2.1.20). Catalysed by maltase-glucoamylase: si (140725492); lysosomal alpha-glucosidase: 140714697, gaa (140714698), gaa2 (140735662).
* (S)-3-Methyl-2-oxopentanoic acid + Enzyme N6-(lipoyl)lysine <=> [Dihydrolipoyllysine-residue (2-methylpropanoyl)transferase] S-(2-methylbutanoyl)dihydrolipoyllysine + CO2 (R04225, EC 1.2.4.4). Catalysed by 2-oxoisovalerate dehydrogenase E1 component subunit alpha: bckdha (140716507); 2-oxoisovalerate dehydrogenase E1 component subunit beta: bckdhb (140733288).
* Episterol + 2 Ferrocytochrome b5 + Oxygen + 2 H+ <=> 5,7,24(28)-Ergostatrienol + 2 Ferricytochrome b5 + 2 H2O (R07505). Catalysed by Delta7-sterol 5-desaturase: sc5d.
* Enzyme N6-(dihydrolipoyl)lysine + NAD+ <=> Enzyme N6-(lipoyl)lysine + NADH + H+ (R07618, EC 1.8.1.4). Catalysed by dihydrolipoyl dehydrogenase: dld.

Other genes on the map
* pdhx (140729416): dihydrolipoamide dehydrogenase-binding protein of pyruvate dehydrogenase complex [K13997]
* bpnt2 (140726075): Golgi-resident PAP phosphatase [K15759; EC 3.1.3.7]

Modules complete in this genome
* C10-C20 isoprenoid biosynthesis, non-plant eukaryotes (M00367)
* C5 isoprenoid biosynthesis, mevalonate pathway (M00095)
* Heme biosynthesis, animals and fungi, glycine => heme (M00868)
